AGORA2 Escherichia coli PA22: Sulfur metabolism
Organism: Escherichia coli PA22
7 reactions and 9 genes.

- ATP + GTP + Water + sulfate -> 5-adenylyl sulfate(2-) + GDP + hydrogenphosphate + Diphosphate in the cytosol. Sulfate adenyltransferase (EC 2.7.7.4), encoded by ECPA22_RS07980 and ECPA22_RS07975.
- 2-Oxoglutarate + O2 + Taurine -> Aminoacetaldehyde + Carbon dioxide + proton + Sulfite + Succinate in the cytosol. Taurine dioxygenase (EC 1.14.11.17), encoded by ECPA22_RS22180.
- 5 proton + 3 Nicotinamide adenine dinucleotide phosphate - reduced + Sulfite -> 3 Water + Hydrogen sulfide + 3 Nicotinamide adenine dinucleotide phosphate in the cytosol. sulfite reductase (NADPH2) (EC 1.8.1.2), encoded by 1005497.3.3886_14.peg or 1005497.3.3887_15.peg.
- hydrogen cyanide + thiosulfate(2-) <-> proton + Sulfite + thiocyanate in the cytosol. Thiosulfate Sulfurtransferase (EC 2.8.1.1), encoded by ECPA22_RS04655.
- Reduced FMN + O2 + Taurine -> Aminoacetaldehyde + FMN + Water + proton + Sulfite in the cytosol. FMN-dependent monooxygenase taurine, encoded by ECPA22_RS19750.
- Water + Phosphoadenosine phosphosulfate + Reduced thioredoxin -> AMP + 2 proton + hydrogenphosphate + Sulfite + Oxidized thioredoxin in the cytosol. AMP,sulfite:thioredoxin-disulfide oxidoreductase(adenosine-5-phosphosulfate-forming) (EC 1.8.4.10), encoded by unknown gene and ECPA22_RS07925.
- proton + Nicotinamide adenine dinucleotide phosphate - reduced + Oxidized thioredoxin <-> Nicotinamide adenine dinucleotide phosphate + Reduced thioredoxin in the cytosol. Thioredoxin reductase (EC 1.8.1.9), encoded by ECPA22_RS19975.

Genes: ECPA22_RS07925, ECPA22_RS07980, ECPA22_RS07975, 1005497.3.3886_14.peg, 1005497.3.3887_15.peg, ECPA22_RS22180, ECPA22_RS19750, ECPA22_RS04655, ECPA22_RS19975